Folate transport and metabolism - Burkholderia pseudomallei MSHR346
KEGG pathway bpr04981
Organism: Burkholderia pseudomallei MSHR346 (Prokaryotes > Bacteria > Betaproteobacteria > Burkholderia)
The steps and any description are KEGG's general ones. This genome's genes are matched to them by orthology.
Class: Organismal Systems > Digestive system

## Genes
* GBP346_A0171: 5-formyltetrahydrofolate cyclo-ligase [K01934; EC 6.3.3.2]
* folA (GBP346_A3022): dihydrofolate reductase [K00287; EC 1.5.1.3]
* glyA_1 (GBP346_A3374): glycine hydroxymethyltransferase [K00600; EC 2.1.2.1]
* glyA_2 (GBP346_B0015): glycine hydroxymethyltransferase [K00600; EC 2.1.2.1]
* thyA_1 (GBP346_A3013): thymidylate synthase [K00560; EC 2.1.1.45]
* thyA_2 (GBP346_B0807): thymidylate synthase [K00560; EC 2.1.1.45]
* metH (GBP346_A0340): methionine synthase [K00548; EC 2.1.1.13]
* GBP346_A0341: homocysteine S-methyltransferase [K00548; EC 2.1.1.13]
